One subsystem of EMBL GEMs Eubacterium brachy ATCC 33089, a genome-scale metabolic model of Eubacterium brachy ATCC 33089: 7 reactions and 3 genes.
The model file names no subsystems; reactions are grouped by the subsystem or pathway that their identifiers have in BiGG, VMH, KEGG or MetaCyc, so a group may be only a fragment of its pathway.

- Acetate + ATP ⇌ Acetyl phosphate + ADP in the cytosol. Acetate kinase (EC 2.7.2.15), encoded by WP_023152487.1.
- Acetyl-CoA + Phosphate ⇌ Acetyl phosphate + Coenzyme A in the cytosol. Phosphotransacetylase (EC 2.3.1.8), no gene assigned.
- Acetate + ATP + Coenzyme A → Acetyl-CoA + AMP + Diphosphate in the cytosol. Acetyl-CoA synthetase (EC 6.2.1.1), no gene assigned.
- Acetaldehyde + Coenzyme A + Nicotinamide adenine dinucleotide ⇌ Acetyl-CoA + H+ + Nicotinamide adenine dinucleotide - reduced in the cytosol. Acetaldehyde dehydrogenase (acetylating) (EC 1.2.1.10), encoded by WP_040467526.1.
- Acetyl-CoA + 2 H+ + 2 Nicotinamide adenine dinucleotide - reduced → Coenzyme A + Ethanol + 2 Nicotinamide adenine dinucleotide in the cytosol. Acetaldehyde dehydrogenase, encoded by WP_040467526.1.
- Ethanol + Nicotinamide adenine dinucleotide ⇌ Acetaldehyde + H+ + Nicotinamide adenine dinucleotide - reduced in the cytosol. Alcohol dehydrogenase (ethanol) (EC 1.1.1.71), encoded by WP_040467526.1.
- D-Lactate + Nicotinamide adenine dinucleotide ⇌ H+ + Nicotinamide adenine dinucleotide - reduced + Pyruvate in the cytosol. D-lactate dehydrogenase (EC 1.1.1.28), encoded by WP_023152529.1.

Subsystem: Pyruvate metabolism